One subsystem of AGORA 1.03 Alcaligenes faecalis subsp. faecalis NBRC 13111, a genome-scale metabolic model of Alcaligenes faecalis subsp. faecalis NBRC 13111: 25 reactions and 39 genes.

1. alcohol dehydrogenase (ethanol), EC 1.1.1.1, 1.1.1.71
   ethanol + NAD+ ⇌ acetaldehyde + H+ + NADH  (cytosol)
   Genes: (g.239717.CDS.2144 or g.239717.CDS.3229 or g.239717.CDS.2619 or g.239717.CDS.1111 or g.239717.CDS.2748) or (g.239717.CDS.1111 or g.239717.CDS.2748 or g.239717.CDS.2144 or g.239717.CDS.3229 or g.239717.CDS.2619)

2. Aldehyde Dehydrogenase (Acetaldehyde, NAD), EC 1.2.1.3, 1.2.1.5
   acetaldehyde + H2O + NAD+ → acetate + 2 H+ + NADH  (cytosol)
   Genes: g.239717.CDS.3537 or g.239717.CDS.3084 or g.239717.CDS.81 or g.239717.CDS.1044 or g.239717.CDS.1739 or g.239717.CDS.902 or g.239717.CDS.1106 or g.239717.CDS.2258 or g.239717.CDS.1722 or g.239717.CDS.3643

3. Acetyl Coenzyme A Synthetase, EC 6.2.1.1
   acetate + ATP + CoA → Acetyl-CoA + AMP + Diphosphate  (cytosol)
   Genes: g.239717.CDS.1990 or g.239717.CDS.1343

4. pyruvate dehydrogenase (dihydrolipoamide) reversible, EC 2.3.1.12, 2.3.1.168
   S-Acetyldihydrolipoamide + CoA ⇌ Acetyl-CoA + dihydrolipoamide  (cytosol)
   Genes: g.239717.CDS.299

5. pyruvate dehydrogenase (dihydrolipoamide dehydrogenase)
   dihydrolipoamide + NAD+ → H+ + lipoamide + NADH  (cytosol)
   Genes: g.239717.CDS.297 or g.239717.CDS.1812 or g.239717.CDS.175

6. pyruvate dehydrogenase (lipoamide), EC 1.2.4.1
   H+ + lipoamide + pyruvate → S-Acetyldihydrolipoamide + CO2  (cytosol)

7. aldehyde dehydrogenase D glyceraldehyde NAD
   D-Glyceraldehyde + H2O + NAD+ → D-glycerate + 2 H+ + NADH  (cytosol)
   Genes: g.239717.CDS.3643 or g.239717.CDS.1722 or g.239717.CDS.2258 or g.239717.CDS.1106 or g.239717.CDS.902 or g.239717.CDS.1044 or g.239717.CDS.1739 or g.239717.CDS.81 or g.239717.CDS.3084 or g.239717.CDS.3537

8. Enolase, EC 4.2.1.11
   D-Glycerate 2-phosphate ⇌ H2O + Phosphoenolpyruvate  (cytosol)
   Genes: g.239717.CDS.1459

9. Pyruvate Kinase, EC 2.7.1.40
   ADP + H+ + Phosphoenolpyruvate → ATP + pyruvate  (cytosol)
   Genes: g.239717.CDS.1868

10. L-Lactate Dehydrogenase, EC 1.1.1.27
   (S)-lactate + NAD+ ⇌ H+ + NADH + pyruvate  (cytosol)
   Genes: (g.239717.CDS.1438 or g.239717.CDS.1861 or g.239717.CDS.1151 or g.239717.CDS.2935) or (g.239717.CDS.1861 or g.239717.CDS.1438 or g.239717.CDS.1151 or g.239717.CDS.2935)

11. phosphoenolpyruvate synthase, EC 2.7.9.2
   ATP + H2O + pyruvate → AMP + 2 H+ + Phosphoenolpyruvate + phosphate  (cytosol)
   Genes: g.239717.CDS.82

12. Fructose-Bisphosphate Aldolase, EC 4.1.2.13
   D-Fructose 1,6-bisphosphate ⇌ Dihydroxyacetone phosphate + Glyceraldehyde 3-phosphate  (cytosol)
   Genes: g.239717.CDS.1693

13. Triose-Phosphate Isomerase, EC 5.3.1.1
   Dihydroxyacetone phosphate ⇌ Glyceraldehyde 3-phosphate  (cytosol)
   Genes: g.239717.CDS.1930

14. Glyceraldehyde-3-Phosphate Dehydrogenase, EC 1.2.1.12, 1.2.1.59
   Glyceraldehyde 3-phosphate + NAD+ + phosphate ⇌ 3-Phospho-D-glyceroyl phosphate + H+ + NADH  (cytosol)
   Genes: g.239717.CDS.1426

15. Acylphosphatase, EC 3.6.1.7
   3-Phospho-D-glyceroyl phosphate + H2O → 3-Phospho-D-glycerate + H+ + phosphate  (cytosol)
   Genes: g.239717.CDS.1305

16. Phosphoglycerate Kinase, EC 2.7.2.3
   3-Phospho-D-glycerate + ATP ⇌ 3-Phospho-D-glyceroyl phosphate + ADP  (cytosol)
   Genes: g.239717.CDS.1333

17. Diphosphoglyceromutase, EC 5.4.2.4
   3-Phospho-D-glyceroyl phosphate ⇌ 2,3-bisphosphonato-D-glycerate(5-) + H+  (cytosol)
   Genes: g.239717.CDS.1700

18. D-Glyceraldehyde-3-phosphate:NADP+ oxidoreductase(phosphorylating)
   Glyceraldehyde 3-phosphate + NADP+ + phosphate ⇌ 3-Phospho-D-glyceroyl phosphate + H+ + NADPH  (cytosol)
   Genes: g.239717.CDS.2452

19. Phosphoglycerate Mutase, EC 5.4.2.1, 5.4.2.11, 5.4.2.12
   D-Glycerate 2-phosphate ⇌ 3-Phospho-D-glycerate  (cytosol)
   Genes: g.239717.CDS.2178

20. Fructose-Bisphosphatase, EC 3.1.3.11
   D-Fructose 1,6-bisphosphate + H2O → D-Fructose 6-phosphate + phosphate  (cytosol)
   Genes: g.239717.CDS.393

21. beta-D-Glucose 6-phosphate ketol-isomerase, EC 5.3.1.9
   beta-D-glucose 6-phosphate ⇌ D-Fructose 6-phosphate  (cytosol)
   Genes: g.239717.CDS.2033

22. Glucose-6-Phosphate Isomerase, EC 5.3.1.9
   D-Glucose 6-phosphate ⇌ D-Fructose 6-phosphate  (cytosol)
   Genes: g.239717.CDS.2033

23. Phosphoenolpyruvate Carboxykinase (GTP)
   GTP + Oxaloacetate → CO2 + GDP + Phosphoenolpyruvate  (cytosol)
   Genes: g.239717.CDS.3067

24. Phosphoglucomutase, EC 5.4.2.2, 5.4.2.5, 5.4.2.8
   D-Glucose 1-phosphate ⇌ D-Glucose 6-phosphate  (cytosol)

25. alpha-D-Glucose 6-phosphate ketol-isomerase, EC 5.1.3.15, 5.3.1.9
   D-Glucose 6-phosphate ⇌ beta-D-glucose 6-phosphate  (cytosol)
   Genes: g.239717.CDS.2033

Genes: g.239717.CDS.1990, g.239717.CDS.1343, g.239717.CDS.1305, g.239717.CDS.2144, g.239717.CDS.3229, g.239717.CDS.2619, g.239717.CDS.1111, g.239717.CDS.2748, g.239717.CDS.3537, g.239717.CDS.3084, g.239717.CDS.81, g.239717.CDS.1044, g.239717.CDS.1739, g.239717.CDS.902, g.239717.CDS.1106, g.239717.CDS.2258, g.239717.CDS.1722, g.239717.CDS.3643, g.239717.CDS.1700, g.239717.CDS.1459, g.239717.CDS.1693, g.239717.CDS.393, g.239717.CDS.2033, g.239717.CDS.1426, g.239717.CDS.2452, g.239717.CDS.1438, g.239717.CDS.1861, g.239717.CDS.1151, g.239717.CDS.2935, g.239717.CDS.299, g.239717.CDS.297, g.239717.CDS.1812, g.239717.CDS.175, g.239717.CDS.3067, g.239717.CDS.1333, g.239717.CDS.2178, g.239717.CDS.82, g.239717.CDS.1868, g.239717.CDS.1930

Subsystem: Glycolysis/gluconeogenesis